One subsystem of combined_model_with_databases_subs (diCenzo-Lab/011_2023_Soybean_FBA), a genome-scale metabolic model of an organism or community that the file does not name: 4 reactions and 26 genes.

- Shoot_MNXM192 + Shoot_MNXM20 → Shoot_MNXM172 + Shoot_MNXM89557 in the mitochondrion. Shoot R GABATRANSAM-RXN m, encoded by Shoot_GN7V-44898 or Shoot_GN7V-43999 or Shoot_GN7V-42516.
- Shoot_MNXM1 + Shoot_MNXM89557 → Shoot_MNXM13 + Shoot_MNXM192 in the cytosol. Shoot R GLUTDECARBOX-RXN c, encoded by Shoot_GN7V-47392 or Shoot_GN7V-49994 or Shoot_GN7V-51444 or Shoot_GN7V-55649 or Shoot_GN7V-57198 or Shoot_GN7V-57590 or Shoot_GN7V-59891 or Shoot_GN7V-60531 or Shoot_GN7V-62013 or Shoot_GN7V-63409.
- Root_MNXM192 + Root_MNXM20 → Root_MNXM172 + Root_MNXM89557 in the mitochondrion. Root R GABATRANSAM-RXN m, encoded by Root_GN7V-44898 or Root_GN7V-43999 or Root_GN7V-42516.
- Root_MNXM1 + Root_MNXM89557 → Root_MNXM13 + Root_MNXM192 in the cytosol. Root R GLUTDECARBOX-RXN c, encoded by Root_GN7V-47392 or Root_GN7V-49994 or Root_GN7V-51444 or Root_GN7V-55649 or Root_GN7V-57198 or Root_GN7V-57590 or Root_GN7V-59891 or Root_GN7V-60531 or Root_GN7V-62013 or Root_GN7V-63409.

Genes: Shoot_GN7V-44898, Shoot_GN7V-43999, Shoot_GN7V-42516, Shoot_GN7V-47392, Shoot_GN7V-49994, Shoot_GN7V-51444, Shoot_GN7V-55649, Shoot_GN7V-57198, Shoot_GN7V-57590, Shoot_GN7V-59891, Shoot_GN7V-60531, Shoot_GN7V-62013, Shoot_GN7V-63409, Root_GN7V-44898, Root_GN7V-43999, Root_GN7V-42516, Root_GN7V-47392, Root_GN7V-49994, Root_GN7V-51444, Root_GN7V-55649, Root_GN7V-57198, Root_GN7V-57590, Root_GN7V-59891, Root_GN7V-60531, Root_GN7V-62013, Root_GN7V-63409

Subsystem: Alanine, aspartate and glutamate metabolism rn00650 Butanoate metabolism rn01100 Metabolic pathways rn01120 Microbial metabolism in diverse environments MODULE M00027 GABA (gamma-Aminobutyrate) shunt